Xylene degradation in Escherichia coli O7:K1 (strain IAI39 / ExPEC)
Subsystem of Path2Models BMID000000140412, a genome-scale metabolic model of Escherichia coli O7:K1 (strain IAI39 / ExPEC). It holds 7 reactions and 12 genes.
The model assigns no subsystems; reactions are grouped by the KEGG pathway of their KEGG reaction, so a group may be only a fragment of its pathway. Arrows are two-way because the pipeline did not curate directions.

- H2O + 2-Hydroxy-2,4-pentadienoate <-> 4-hydroxy-2-oxopentanoate in the intracellular. R02601 (EC 4.2.1.-, 4.2.1.80), encoded by ECIAI39_0328 or MetaCyc_GJ8I_338_MONOMER.
- pyruvate + acetaldehyde <-> 4-hydroxy-2-oxopentanoate in the intracellular. 4-hydroxy-2-oxopentanoate pyruvate-lyase (acetaldehyde-forming) (EC 4.1.3.39), encoded by ECIAI39_0326 or MetaCyc_GJ8I_336_MONOMER.
- H(+) + NADH(2-) + acetyl-CoA(4-) <-> CoA + acetaldehyde + NAD(+) in the intracellular. acetaldehyde:NAD+ oxidoreductase (CoA-acetylating) (EC 1.2.1.10), encoded by ECIAI39_0327 or ECIAI39_1575 or ECIAI39_2592 or MetaCyc_GJ8I_337_MONOMER or MetaCyc_GJ8I_1640_MONOMER.
- H(+) + NADH(2-) + dioxygen + p-cumate <-> cis-5,6-dihydroxy-4-isopropylcyclohexa-1,3-dienecarboxylate + NAD(+) in the intracellular. R05247 (EC 1.13.11.-, 1.14.12.-), encoded by ECIAI39_2741 or ECIAI39_2743.
- 2-Hydroxy-cis-hex-2,4-dienoate + H2O <-> 4-hydroxy-2-oxohexanoate in the intracellular. R05297 (EC 4.2.1.132, 4.2.1.80), encoded by ECIAI39_0328 or MetaCyc_GJ8I_338_MONOMER.
- pyruvate + propanal <-> 4-hydroxy-2-oxohexanoate in the intracellular. R05298 (EC 4.1.3.-, 4.1.3.39), encoded by ECIAI39_0326 or MetaCyc_GJ8I_336_MONOMER.
- 2-Hydroxy-5-methyl-cis,cis-muconate <-> 5-methyl-2-oxo-3-hexene-1,6-dioate in the intracellular. 2-Hydroxy-5-methyl-cis,cis-muconate 2-Oxo-5-methyl-cis-muconate isomerase (EC 5.3.2.-), encoded by ECIAI39_1723.